One subsystem of EMBL GEMs Lactobacillus antri DSM 16041, a genome-scale metabolic model of Lactobacillus antri DSM 16041: 48 reactions and 12 genes.
The model file names no subsystems; reactions are grouped by the subsystem or pathway that their identifiers have in BiGG, VMH, KEGG or MetaCyc, so a group may be only a fragment of its pathway.

reaction | equation | compartment | EC | gene rule | PMID
Acyl-CoA dehydrogenase (butanoyl-CoA) | Butanoyl-CoA + FAD <-> Crotonoyl-CoA + FADH2 | cytosol | 1.3.99.3 | - | -
3-hydroxyacyl-CoA dehydratase (3-hydroxybutanoyl-CoA) | (S)-3-Hydroxybutanoyl-CoA <-> Crotonoyl-CoA + H2O | cytosol | 4.2.1.55 | WP_007123505.1 | -
Acyl-CoA dehydrogenase (hexanoyl-CoA) | FAD + Hexanoyl-CoA (n-C6:0CoA) <-> FADH2 + Trans-Hex-2-enoyl-CoA | cytosol | 1.3.99.3 | - | -
3-hydroxyacyl-CoA dehydratase (3-hydroxyhexanoyl-CoA) | (S)-3-Hydroxyhexanoyl-CoA <-> H2O + Trans-Hex-2-enoyl-CoA | cytosol | 4.2.1.74 | WP_007123505.1 | -
Acyl-CoA dehydrogenase (octanoyl-CoA) | FAD + Octanoyl-CoA (n-C8:0CoA) <-> FADH2 + Trans-Oct-2-enoyl-CoA | cytosol | 1.3.99.3 | - | -
3-hydroxyacyl-CoA dehydratase (3-hydroxyoctanoyl-CoA) | (S)-3-Hydroxyoctanoyl-CoA <-> H2O + Trans-Oct-2-enoyl-CoA | cytosol | 4.2.1.74 | WP_007123505.1 | -
Acyl-CoA dehydrogenase (dodecanoyl-CoA) | Dodecanoyl-CoA (n-C12:0CoA) + FAD -> Trans-Dodec-2-enoyl-CoA + FADH2 | cytosol | 1.3.99.3 | - | -
3-hydroxyacyl-CoA dehydratase (3-hydroxydodecanoyl-CoA) | (S)-3-Hydroxydodecanoyl-CoA <-> Trans-Dodec-2-enoyl-CoA + H2O | cytosol | 4.2.1.74 | WP_007123505.1 | -
Acyl-CoA dehydrogenase (tetradecanoyl-CoA) | FAD + Tetradecanoyl-CoA (n-C14:0CoA) <-> FADH2 + Trans-Tetradec-2-enoyl-CoA | cytosol | 1.3.99.3 | - | -
3-cis-2-trans-enoyl-CoA isomerase | Tetradecenoyl-CoA (n-C14:1CoA) <-> Trans-Tetradec-2-enoyl-CoA | cytosol | 5.3.3.8 | WP_007123505.1 | -
3-hydroxyacyl-CoA dehydratase (3-hydroxytetradecanoyl-CoA) | (S)-3-Hydroxytetradecanoyl-CoA <-> H2O + Trans-Tetradec-2-enoyl-CoA | cytosol | 4.2.1.74 | WP_007123505.1 | -
3-cis-2-trans-enoyl-CoA isomerase | Hexadecenoyl-CoA (n-C16:1CoA) <-> Trans-Hexadec-2-enoyl-CoA | cytosol | 5.3.3.8 | WP_007123505.1 | -
Acyl-CoA dehydrogenase (hexadecanoyl-CoA) | FAD + Palmitoyl-CoA (n-C16:0CoA) <-> FADH2 + Trans-Hexadec-2-enoyl-CoA | cytosol | 1.3.99.3 | - | -
3-hydroxyacyl-CoA dehydratase (3-hydroxyhexadecanoyl-CoA) | (S)-3-Hydroxyhexadecanoyl-CoA <-> H2O + Trans-Hexadec-2-enoyl-CoA | cytosol | 4.2.1.74 | WP_007123505.1 | -
3-cis-2-trans-enoyl-CoA isomerase | Octadecenoyl-CoA (n-C18:1CoA) <-> Trans-Octadec-2-enoyl-CoA | cytosol | 5.3.3.8 | WP_007123505.1 | -
3-hydroxyacyl-CoA dehydratase (3-hydroxyoctadecanoyl-CoA) | (S)-3-Hydroxyoctadecanoyl-CoA <-> H2O + Trans-Octadec-2-enoyl-CoA | cytosol | 4.2.1.134 | WP_007123505.1 | -
Acetyl-CoA C-acetyltransferase | 2 Acetyl-CoA <-> Acetoacetyl-CoA + CoA | cytosol | 2.3.1.9 | WP_007123670.1 | -
3-hydroxyacyl-CoA dehydrogenase (acetoacetyl-CoA) | Acetoacetyl-CoA + H+ + NADH <-> (S)-3-Hydroxybutanoyl-CoA + NAD+ | cytosol | 1.1.1.35 | WP_007123505.1 | -
3-hydroxyacyl-CoA dehydrogenase (acetoacetyl-CoA) | (S)-3-Hydroxybutanoyl-CoA + NAD+ -> Acetoacetyl-CoA + H+ + NADH | cytosol | 1.1.1.35 | WP_007123505.1 | -
Acetyl-CoA C-acyltransferase (butanoyl-CoA) (r) | Acetyl-CoA + Butanoyl-CoA <-> 3-Oxohexanoyl-CoA + CoA | cytosol | 2.3.1.9 | WP_007123670.1 | -
3-hydroxyacyl-CoA dehydrogenase (3-oxohexanoyl-CoA) | 3-Oxohexanoyl-CoA + H+ + NADH <-> (S)-3-Hydroxyhexanoyl-CoA + NAD+ | cytosol | 1.1.1.35 | WP_007123505.1 | -
3-hydroxyacyl-CoA dehydrogenase (3-oxohexanoyl-CoA) | (S)-3-Hydroxyhexanoyl-CoA + NAD+ -> 3-Oxohexanoyl-CoA + H+ + NADH | cytosol | 1.1.1.35 | WP_007123505.1 | -
Acetyl-CoA C-acyltransferase (hexanoyl-CoA) (r) | Acetyl-CoA + Hexanoyl-CoA (n-C6:0CoA) <-> 3-Oxooctanoyl-CoA + CoA | cytosol | 2.3.1.9 | WP_007123670.1 | -
3-hydroxyacyl-CoA dehydrogenase (3-oxooctanoyl-CoA) | 3-Oxooctanoyl-CoA + H+ + NADH <-> (S)-3-Hydroxyoctanoyl-CoA + NAD+ | cytosol | 1.1.1.35 | WP_007123505.1 | -
3-hydroxyacyl-CoA dehydrogenase (3-oxooctanoyl-CoA) | (S)-3-Hydroxyoctanoyl-CoA + NAD+ -> 3-Oxooctanoyl-CoA + H+ + NADH | cytosol | 1.1.1.35 | WP_007123505.1 | -
Acetyl-CoA C-acyltransferase (octanoyl-CoA) (r) | Acetyl-CoA + Octanoyl-CoA (n-C8:0CoA) <-> 3-Oxodecanoyl-CoA + CoA | cytosol | 2.3.1.9 | WP_007123670.1 | -
3-hydroxyacyl-CoA dehydrogenase (3-oxodecanoyl-CoA) | 3-Oxodecanoyl-CoA + H+ + NADH <-> (S)-3-Hydroxydecanoyl-CoA + NAD+ | cytosol | 1.1.1.35 | WP_007123505.1 | -
3-hydroxyacyl-CoA dehydratase (3-hydroxydecanoyl-CoA) | (S)-3-Hydroxydecanoyl-CoA <-> Trans-Dec-2-enoyl-CoA + H2O | cytosol | 4.2.1.74 | WP_007123505.1 | -
Acyl-CoA dehydrogenase (decanoyl-CoA) | Decanoyl-CoA (n-C10:0CoA) + FAD <-> Trans-Dec-2-enoyl-CoA + FADH2 | cytosol | 1.3.99.3 | - | -
3-hydroxyacyl-CoA dehydrogenase (3-oxodecanoyl-CoA) | (S)-3-Hydroxydecanoyl-CoA + NAD+ -> 3-Oxodecanoyl-CoA + H+ + NADH | cytosol | 1.1.1.35 | WP_007123505.1 | -
Acetyl-CoA C-acyltransferase (decanoyl-CoA) (r) | 3-Oxododecanoyl-CoA + CoA -> Acetyl-CoA + Decanoyl-CoA (n-C10:0CoA) | cytosol | 2.3.1.9 | WP_007123670.1 | -
Acetyl-CoA C-acyltransferase (dodecanoyl-CoA) (r) | Acetyl-CoA + Dodecanoyl-CoA (n-C12:0CoA) <-> 3-Oxotetradecanoyl-CoA + CoA | cytosol | 2.3.1.9 | WP_007123670.1 | -
3-hydroxyacyl-CoA dehydrogenase (3-oxotetradecanoyl-CoA) | 3-Oxotetradecanoyl-CoA + H+ + NADH <-> (S)-3-Hydroxytetradecanoyl-CoA + NAD+ | cytosol | 1.1.1.35 | WP_007123505.1 | -
3-hydroxyacyl-CoA dehydrogenase (3-oxotetradecanoyl-CoA) | (S)-3-Hydroxytetradecanoyl-CoA + NAD+ -> 3-Oxotetradecanoyl-CoA + H+ + NADH | cytosol | 1.1.1.35 | WP_007123505.1 | -
Acetyl-CoA C-acyltransferase (tetradecanoyl-CoA) (r) | Acetyl-CoA + Tetradecanoyl-CoA (n-C14:0CoA) <-> 3-Oxohexadecanoyl-CoA + CoA | cytosol | 2.3.1.9 | WP_007123670.1 | -
3-hydroxyacyl-CoA dehydrogenase (3-oxohexadecanoyl-CoA) | 3-Oxohexadecanoyl-CoA + H+ + NADH <-> (S)-3-Hydroxyhexadecanoyl-CoA + NAD+ | cytosol | 1.1.1.35 | WP_007123505.1 | -
3-hydroxyacyl-CoA dehydrogenase (3-oxohexadecanoyl-CoA) | (S)-3-Hydroxyhexadecanoyl-CoA + NAD+ -> 3-Oxohexadecanoyl-CoA + H+ + NADH | cytosol | 1.1.1.35 | WP_007123505.1 | -
Acetyl-CoA acyltransferase (hexadecanoyl-CoA), (r) | 3-Oxooctadecanoyl-CoA + CoA <-> Acetyl-CoA + Palmitoyl-CoA (n-C16:0CoA) | cytosol | - | WP_007123670.1 | -
Acetyl-CoA carboxylase | Acetyl-CoA + ATP + Bicarbonate -> ADP + H+ + Malonyl-CoA + Phosphate | cytosol | 6.4.1.2 | (WP_003715878.1 and WP_007124614.1 and WP_007124616.1 and WP_040459018.1) or (WP_003715878.1 and WP_007124094.1 and WP_007124097.1 and WP_007124614.1 and WP_040459018.1) | -
Malonyl-CoA-ACP transacylase | Acyl carrier protein + Malonyl-CoA <-> CoA + Malonyl-[acyl-carrier protein] | cytosol | 2.3.1.86 | WP_003715856.1 or (WP_003713297.1 and WP_003715856.1) | -
Beta-ketoacyl-ACP synthase | Acetyl-ACP + H+ + Malonyl-[acyl-carrier protein] -> Acyl carrier protein + Acetoacetyl-ACP + CO2 | cytosol | 2.3.1.86 | WP_007124617.1 | -
Acetyl-CoA ACP transacylase | Acyl carrier protein + Acetyl-CoA <-> Acetyl-ACP + CoA | cytosol | 2.3.1.86 | WP_007124617.1 or (WP_003713297.1 and WP_003715867.1) | -
Beta-ketoacyl-ACP synthase (2) | Acetyl-CoA + H+ + Malonyl-[acyl-carrier protein] -> Acetoacetyl-ACP + CO2 + CoA | cytosol | 2.3.1.180 | WP_003715867.1 or WP_007124617.1 | -
Malonyl-ACP decarboxylase | H+ + Malonyl-[acyl-carrier protein] -> Acetyl-ACP + CO2 | cytosol | 4.1.1.87 | WP_007124617.1 | -
3-hydroxyacyl-CoA dehydrogenase (3-oxododecanoyl-CoA) | 3-Oxododecanoyl-CoA + H+ + NADH <-> (S)-3-Hydroxydodecanoyl-CoA + NAD+ | cytosol | 1.1.1.35 | WP_007123505.1 | -
3-hydroxyacyl-CoA dehydrogenase (3-oxododecanoyl-CoA) | (S)-3-Hydroxydodecanoyl-CoA + NAD+ -> 3-Oxododecanoyl-CoA + H+ + NADH | cytosol | 1.1.1.35 | WP_007123505.1 | -
3-hydroxyacyl-CoA dehydrogenase (3-oxooctadecanoyl-CoA), peroxisomal | 3-Oxooctadecanoyl-CoA + H+ + NADH <-> (S)-3-Hydroxyoctadecanoyl-CoA + NAD+ | cytosol | 1.1.1.35 | WP_007123505.1 | -
3-hydroxyacyl-CoA dehydrogenase (3-oxooctadecanoyl-CoA) | (S)-3-Hydroxyoctadecanoyl-CoA + NAD+ -> 3-Oxooctadecanoyl-CoA + H+ + NADH | cytosol | 1.1.1.35 | WP_007123505.1 | -

Genes: WP_007123670.1, WP_003715878.1, WP_007124614.1, WP_007124616.1, WP_040459018.1, WP_007124094.1, WP_007124097.1, WP_007124617.1, WP_003713297.1, WP_003715867.1, WP_007123505.1, WP_003715856.1

Subsystem: Membrane Lipid Metabolism